Pentose and glucuronate interconversions in Geobacillus thermodenitrificans (strain NG80-2)
Subsystem of Path2Models BMID000000141494, a genome-scale metabolic model of Geobacillus thermodenitrificans (strain NG80-2). It holds 14 reactions and 25 genes.
The model assigns no subsystems; reactions are grouped by the KEGG pathway of their KEGG reaction, so a group may be only a fragment of its pathway. Arrows are two-way because the pipeline did not curate directions.

1. D-Ribulose-5-phosphate 3-epimerase (MNXR4653_i), EC 5.1.3.1
   D-xylulose 5-phosphate(2-) ⇌ D-ribulose 5-phosphate(2-)  (intracellular)
   Genes: GTNG_1031 or MetaCyc_GIXT_1102_MONOMER
   KEGG R01529

2. ATP:D-ribulose 5-phosphotransferase (MNXR35612_i), EC 2.7.1.16, 2.7.1.47
   H(+) + D-ribulose 5-phosphate(2-) + ADP ⇌ ATP + D-Ribulose  (intracellular)
   Genes: GTNG_1796
   KEGG R01526

3. L-Arabinose aldose-ketose-isomerase (MNXR765_i), EC 5.3.1.4
   L-arabinopyranose ⇌ L-Ribulose  (intracellular)
   Genes: GTNG_1795
   KEGG R01761

4. ATP:L-ribulose 5-phosphotransferase (MNXR4587_i), EC 2.7.1.16
   H(+) + ADP + L-ribulose 5-phosphate(2-) ⇌ L-Ribulose + ATP  (intracellular)
   Genes: GTNG_1796
   KEGG R02439

5. L-ribulose-5-phosphate 4-epimerase (MNXR4588_i), EC 5.1.3.4
   D-xylulose 5-phosphate(2-) ⇌ L-ribulose 5-phosphate(2-)  (intracellular)
   Genes: GTNG_1797 or MetaCyc_GIXT_1874_MONOMER
   KEGG R05850

6. ATP:D-xylulose 5-phosphotransferase (MNXR35620_i), EC 2.7.1.17
   H(+) + D-xylulose 5-phosphate(2-) + ADP ⇌ ATP + D-Xylulose  (intracellular)
   Genes: GTNG_1756
   KEGG R01639

7. D-xylose aldose-ketose-isomerase (MNXR32596_i), EC 5.3.1.5
   D-xylose ⇌ D-Xylulose  (intracellular)
   Genes: GTNG_1757
   KEGG R01432

8. UTP:alpha-D-glucose-1-phosphate uridylyltransferase (MNXR37123_i), EC 2.7.7.9
   H(+) + diphosphate(3-) + UDP-D-glucose(2-) ⇌ H(+) + UTP (3-) + alpha-D-glucose 1-phosphate(2-)  (intracellular)
   Genes: GTNG_3200 or GTNG_3264 or MetaCyc_GIXT_3296_MONOMER or MetaCyc_GIXT_3357_MONOMER
   KEGG R00289

9. UDP-glucose:NAD+ 6-oxidoreductase (MNXR24865_i), EC 1.1.1.22
   H2O + UDP-D-glucose(2-) + 2 NAD(+) ⇌ 3 H(+) + 2 NADH(2-) + UDP-alpha-D-glucuronate(3-)  (intracellular)
   Genes: GTNG_0722 or MetaCyc_GIXT_793_MONOMER
   KEGG R00286

10. D-glucuronate aldose-ketose-isomerase (MNXR2849_i), EC 5.3.1.12
   D-glucopyranuronate ⇌ D-fructuronate  (intracellular)
   Genes: GTNG_1765
   KEGG R01482

11. D-mannonate hydro-lyase (MNXR3617_i), EC 4.2.1.8
   H2O + 2-dehydro-3-deoxy-D-gluconate ⇌ D-mannonate  (intracellular)
   Genes: GTNG_1764 or MetaCyc_GIXT_1936_MONOMER or MetaCyc_GIXT_1844_MONOMER
   KEGG R05606

12. D-altronate hydro-lyase (2-dehydro-3-deoxy-D-gluconate-forming) (MNXR686_i), EC 4.2.1.7
   H2O + 2-dehydro-3-deoxy-D-gluconate ⇌ D-altronate  (intracellular)
   Genes: GTNG_1858 or GTNG_1859 or MetaCyc_GIXT_1936_MONOMER
   KEGG R01540

13. D-Galacturonate aldose-ketose-isomerase (MNXR55612_i), EC 5.3.1.12
   D-Tagaturonate ⇌ alpha-D-galacturonate  (intracellular)
   Genes: GTNG_1765
   KEGG R01983

14. 2,5-dioxopentanoate:NADP+ 5-oxidoreductase (MNXR5727_i), EC 1.2.1.-, 1.2.1.26, 1.2.1.3
   H2O + NADP(+) + 2,5-dioxopentanoate ⇌ 2 H(+) + 2-oxoglutarate + NADPH  (intracellular)
   Genes: GTNG_0293 or GTNG_0349 or GTNG_1271 or GTNG_1865 or GTNG_3117
   KEGG R00264